Metabolic pathways - Phytobacter diazotrophicus (part 8 of 10)
KEGG pathway pdz01100
Organism: Phytobacter diazotrophicus (Prokaryotes > Bacteria > Enterobacteria > Phytobacter)
Derived from the reference map by orthology, which does not show that the pathway is active here.

[Further reactions]
* Cob(I)yrinate a,c diamide <=> Adenosyl cobyrinate a,c diamide. Cob(I)yrinate a,c diamide + ATP <=> Adenosyl cobyrinate a,c diamide + Triphosphate (R05220, EC 2.5.1.17). Catalysed by cob(I)alamin adenosyltransferase: cobO.
* 1-(5'-Phosphoribosyl)-5-amino-4-imidazolecarboxamide <=> 5-Amino-4-imidazolecarboxyamide. 1-(5'-Phosphoribosyl)-5-amino-4-imidazolecarboxamide + Diphosphate <=> 5-Amino-4-imidazolecarboxyamide + 5-Phospho-alpha-D-ribose 1-diphosphate (R04378, EC 2.4.2.7). Catalysed by adenine phosphoribosyltransferase: apt.
* IMP <=> Inosine. ATP + Inosine <=> ADP + IMP (R01131, EC 2.7.1.73). Catalysed by inosine kinase: HHA33_21815.
* Hypoxanthine <=> Deoxyinosine. Deoxyinosine + Orthophosphate <=> Hypoxanthine + 2-Deoxy-D-ribose 1-phosphate (R02748, EC 2.4.2.1). Catalysed by purine-nucleoside phosphorylase: deoD.
* IMP <=> Hypoxanthine. IMP + Diphosphate <=> Hypoxanthine + 5-Phospho-alpha-D-ribose 1-diphosphate (R01132, EC 2.4.2.8). Catalysed by hypoxanthine phosphoribosyltransferase: hpt.
* IMP <=> GMP. IMP + Ammonia + NADP+ <=> GMP + NADPH + H+ (R01134, EC 1.7.1.7). Catalysed by GMP reductase: HHA33_23750.
* Dimethylallyl diphosphate <=> tRNA containing 6-isopentenyladenosine. Dimethylallyl diphosphate + tRNA adenine <=> Diphosphate + tRNA containing 6-isopentenyladenosine (R01122, EC 2.5.1.75). Catalysed by tRNA dimethylallyltransferase: miaA (HHA33_25610).
* 3-Methyl-2-oxobutanoic acid <=> L-Valine. L-Valine + Pyruvate <=> 3-Methyl-2-oxobutanoic acid + L-Alanine (R01215, EC 2.6.1.66). Catalysed by valine--pyruvate aminotransferase: avtA (HHA33_03050); alanine-synthesizing transaminase: alaA.
* 2-Oxobutanoate <=> Propanoyl-CoA. 2-Oxobutanoate + CoA <=> Propanoyl-CoA + Formate (R06987, EC 2.3.1.54). Catalysed by formate C-acetyltransferase: pflB.
* alpha-D-Glucose <=> D-Fructose (R00878, EC 5.3.1.5). Catalysed by xylose isomerase: xylA (HHA33_03085).
* D-Fructose <=> D-Fructose 6-phosphate. ATP + D-Fructose <=> ADP + D-Fructose 6-phosphate (R00760, EC 2.7.1.4). Catalysed by fructokinase: HHA33_02660, HHA33_06250, HHA33_09540, mak (HHA33_22405).
* D-Fructose 1-phosphate <=> Glycerone phosphate. D-Fructose 1-phosphate <=> Glycerone phosphate + D-Glyceraldehyde (R02568, EC 4.1.2.13). Catalysed by fructose-bisphosphate aldolase, class II: HHA33_00245, HHA33_01840, HHA33_02650, HHA33_02655, fbaA; fructose-bisphosphate aldolase, class I: fbaB.
* D-Fructose 1-phosphate <=> D-Fructose 1,6-bisphosphate. ATP + D-Fructose 1-phosphate <=> ADP + D-Fructose 1,6-bisphosphate (R13203, EC 2.7.1.56). Catalysed by 1-phosphofructokinase: fruK (HHA33_10410).
* D-Mannose <=> D-Mannose 6-phosphate. Protein N(pi)-phospho-L-histidine + D-Mannose <=> Protein histidine + D-Mannose 6-phosphate (R02630, EC 2.7.1.191). Catalysed by mannose PTS system EIIAB component: manX (HHA33_17970); mannose PTS system EIIC component: manY (HHA33_17975); mannose PTS system EIID component: HHA33_17980.
* D-Fructose <=> D-Fructose 1-phosphate. Protein N(pi)-phospho-L-histidine + D-Fructose <=> Protein histidine + D-Fructose 1-phosphate (R03232, EC 2.7.1.202). Catalysed by fructose PTS system EIIA component: HHA33_02635; fructose PTS system EIIB component: HHA33_02640; fructose PTS system EIIBC or EIIC component: HHA33_02645, fruA (HHA33_10415).
* alpha-D-Glucose <=> beta-D-Glucose (R01602, EC 5.1.3.3). Catalysed by aldose 1-epimerase: galM.
* beta-D-Glucose <=> beta-D-Glucose 6-phosphate. ATP + beta-D-Glucose <=> ADP + beta-D-Glucose 6-phosphate (R01600, EC 2.7.1.2). Catalysed by glucokinase: glk.
* alpha-D-Glucose 6-phosphate <=> alpha-D-Glucose. Protein N(pi)-phospho-L-histidine + D-Glucose <=> Protein histidine + alpha-D-Glucose 6-phosphate (R02738, EC 2.7.1.199). Catalysed by sugar PTS system EIIA component: crr (HHA33_09275); glucose PTS system EIICB or EIICBA component: ptsG (HHA33_12235); maltose/glucose PTS system EIICB component: HHA33_08615; glucose PTS system EIICBA or EIICB component: HHA33_21675.
* CTP <=> CMP. CTP + H2O <=> CMP + Diphosphate (R00515, EC 3.6.1.65, 3.6.1.9, 3.6.1.-). Catalysed by nucleoside triphosphate diphosphatase: mazG; nucleoside triphosphate pyrophosphatase: HHA33_04870; (d)CTP diphosphatase: HHA33_12620.
* CMP <=> Cytosine. CMP + H2O <=> Cytosine + D-Ribose 5-phosphate (R00510, EC 3.2.2.10). Catalysed by pyrimidine/purine-5'-nucleotide nucleosidase: HHA33_07295.
* CMP <=> Cytidine. CMP + H2O <=> Cytidine + Orthophosphate (R00511, EC 3.1.3.5, 3.1.3.-). Catalysed by 5'-nucleotidase: HHA33_20310; 5'/3'-nucleotidase: surE; pyrimidine 5'-nucleotidase: yjjG (HHA33_24480); 5'-nucleotidase / UDP-sugar diphosphatase: HHA33_21800.
* Cytidine <=> Uridine. Cytidine + H2O <=> Uridine + Ammonia (R01878, EC 3.5.4.5). Catalysed by cytidine deaminase: cdd (HHA33_10555).
* Uridine <=> Uracil. Uridine + H2O <=> Uracil + D-Ribose (R01080, EC 3.2.2.3, 3.2.2.8). Catalysed by pyrimidine-specific ribonucleoside hydrolase: rihA (HHA33_20410); non-specific riboncleoside hydrolase: rihC (HHA33_24155).
* Uracil <=> Cytosine. Cytosine + H2O <=> Uracil + Ammonia (R00974, EC 3.5.4.1). Catalysed by cytosine/creatinine deaminase: HHA33_04310, codA (HHA33_13830).
* Uracil <=> Pseudouridine 5'-phosphate. Uracil + D-Ribose 5-phosphate <=> Pseudouridine 5'-phosphate + H2O (R01055, EC 4.2.1.70). Catalysed by pseudouridylate synthase: HHA33_10425.
* Cytidine <=> Cytosine. Cytidine + H2O <=> Cytosine + D-Ribose (R02137, EC 3.2.2.8). Catalysed by pyrimidine-specific ribonucleoside hydrolase: rihA; non-specific riboncleoside hydrolase: rihC.
* Cytidine <=> Cytosine. Cytidine + Orthophosphate <=> Cytosine + alpha-D-Ribose 1-phosphate (R02296, EC 2.4.2.2). Catalysed by purine/pyrimidine-nucleoside phosphorylase: ppnP.
* CMP <=> Cytidine. ATP + Cytidine <=> ADP + CMP (R00513, EC 2.7.1.48). Catalysed by uridine kinase: udk (HHA33_10890).
* CMP <=> Cytidine. UTP + Cytidine <=> UDP + CMP (R00516). Catalysed by uridine kinase: udk.
* CMP <=> Cytidine. GTP + Cytidine <=> GDP + CMP (R00517, EC 2.7.1.48). Catalysed by uridine kinase: udk.
* CMP <=> Cytidine. dATP + Cytidine <=> dADP + CMP (R01548). Catalysed by uridine kinase: udk.
* CMP <=> Cytidine. dGTP + Cytidine <=> dGDP + CMP (R02091). Catalysed by uridine kinase: udk.
* CMP <=> Cytidine. dCTP + Cytidine <=> dCDP + CMP (R02371). Catalysed by uridine kinase: udk.
* CMP <=> Cytidine. dUTP + Cytidine <=> dUDP + CMP (R02372). Catalysed by uridine kinase: udk.
* CDP <=> CMP. ATP + CMP <=> ADP + CDP (R00512, EC 2.7.4.25). Catalysed by CMP/dCMP kinase: HHA33_05760, cmk (HHA33_19085).
* dCTP <=> dCMP. dCTP + H2O <=> dCMP + Diphosphate (R01668, EC 3.6.1.65). Catalysed by (d)CTP diphosphatase: HHA33_12620.
* dCTP <=> dUTP. dCTP + H2O <=> dUTP + Ammonia (R02325, EC 3.5.4.13). Catalysed by dCTP deaminase: dcd (HHA33_10895).
* dUDP <=> dUMP. ATP + dUMP <=> ADP + dUDP (R02098, EC 2.7.4.9). Catalysed by dTMP kinase: HHA33_12220.
* dUTP <=> UTP. UTP + Formate <=> dUTP + CO2 + H2O (R11635, EC 1.1.98.6). Catalysed by ribonucleoside-triphosphate reductase (formate): nrdD.
* CTP <=> dCTP. CTP + Formate <=> dCTP + CO2 + H2O (R11636, EC 1.1.98.6). Catalysed by ribonucleoside-triphosphate reductase (formate): nrdD.
* D-Lysine <=> 6-Amino-2-oxohexanoate. D-Lysine + 2-Oxo acid <=> 6-Amino-2-oxohexanoate + D-Amino acid (R02851, EC 2.6.1.21). Catalysed by D-alanine transaminase: HHA33_22645.
* L-Serine <=> D-Serine (R00589, EC 5.1.1.10). Catalysed by amino-acid racemase: HHA33_07085.
* D-Serine <=> Pyruvate. D-Serine <=> Pyruvate + Ammonia (R00221, EC 4.3.1.18). Catalysed by D-serine dehydratase: dsdA (HHA33_02375).
* L-Serine <=> Dehydroalanine. L-Serine <=> Dehydroalanine + H2O (R00590, EC 4.3.1.17). Catalysed by L-serine dehydratase: HHA33_00625, HHA33_07285, sdaA.
* L-Serine <=> L-Cysteine. L-Serine + Hydrogen sulfide <=> L-Cysteine + H2O (R00891, EC 4.2.1.22). Catalysed by cystathionine beta-synthase: HHA33_07040.
* L-Serine <=> 5,10-Methylenetetrahydromethanopterin. L-Serine + 5,6,7,8-Tetrahydromethanopterin <=> 5,10-Methylenetetrahydromethanopterin + Glycine + H2O (R09099, EC 2.1.2.1). Catalysed by glycine hydroxymethyltransferase: HHA33_08500.
* D-Glycerate <=> 2-Hydroxy-3-oxopropanoate. D-Glycerate + NAD+ <=> 2-Hydroxy-3-oxopropanoate + NADH + H+ (R01745, EC 1.1.1.60). Catalysed by 2-hydroxy-3-oxopropionate reductase: garR (HHA33_05400).
* D-Glycerate <=> 2-Hydroxy-3-oxopropanoate. D-Glycerate + NADP+ <=> 2-Hydroxy-3-oxopropanoate + NADPH + H+ (R01747, EC 1.1.1.60). Catalysed by 2-hydroxy-3-oxopropionate reductase: garR.
* Chitobiose <=> N-Acetyl-D-glucosamine. Chitobiose + H2O <=> 2 N-Acetyl-D-glucosamine (R00022, EC 3.2.1.52). Catalysed by beta-N-acetylhexosaminidase: nagZ (HHA33_12265).
* Uroporphyrinogen I <=> Coproporphyrinogen I. Uroporphyrinogen I <=> Coproporphyrinogen I + 4 CO2 (R04972, EC 4.1.1.37). Catalysed by uroporphyrinogen decarboxylase: hemE.
* Heme <=> Heme O. Heme + H2O + trans,trans-Farnesyl diphosphate <=> Heme O + Diphosphate (R07411, EC 2.5.1.141). Catalysed by heme o synthase: cyoE (HHA33_22215).
* Hydroxyproline <=> L-1-Pyrroline-3-hydroxy-5-carboxylate. Hydroxyproline + NAD+ <=> L-1-Pyrroline-3-hydroxy-5-carboxylate + NADH + H+ (R03291, EC 1.5.1.2). Catalysed by pyrroline-5-carboxylate reductase: HHA33_18725, proC.
* Hydroxyproline <=> L-1-Pyrroline-3-hydroxy-5-carboxylate. Hydroxyproline + NADP+ <=> L-1-Pyrroline-3-hydroxy-5-carboxylate + NADPH + H+ (R03293, EC 1.5.1.2). Catalysed by pyrroline-5-carboxylate reductase: HHA33_18725, proC.
* alpha-D-Ribose 1-phosphate <=> D-Ribose 5-phosphate (R01057, EC 5.4.2.2, 5.4.2.7). Catalysed by phosphoglucomutase: pgm; phosphopentomutase: deoB (HHA33_24430).
* UMP <=> UTP. UTP + H2O <=> UMP + Diphosphate (R00662, EC 3.6.1.9, 3.6.1.-). Catalysed by nucleoside triphosphate diphosphatase: mazG; nucleoside triphosphate pyrophosphatase: HHA33_04870; UTP pyrophosphatase: HHA33_05580.
* UMP <=> Uridine. UMP + H2O <=> Uridine + Orthophosphate (R00963, EC 3.1.3.5, 3.1.3.-). Catalysed by 5'-nucleotidase: HHA33_20310; 5'/3'-nucleotidase: surE; pyrimidine 5'-nucleotidase: yjjG; 5'-nucleotidase / UDP-sugar diphosphatase: HHA33_21800.
* UMP <=> Uracil. UMP + Diphosphate <=> Uracil + 5-Phospho-alpha-D-ribose 1-diphosphate (R00966, EC 2.4.2.9). Catalysed by uracil phosphoribosyltransferase: upp (HHA33_08765).
* UMP <=> Uridine. UTP + Uridine <=> UDP + UMP (R00967). Catalysed by uridine kinase: udk.
* UMP <=> Uridine. GTP + Uridine <=> GDP + UMP (R00968, EC 2.7.1.48). Catalysed by uridine kinase: udk.
* UMP <=> Uridine. ITP + Uridine <=> IDP + UMP (R00970). Catalysed by uridine kinase: udk.
* UMP <=> Uridine. dGTP + Uridine <=> dGDP + UMP (R01880). Catalysed by uridine kinase: udk.
* UMP <=> Uridine. dTTP + Uridine <=> dTDP + UMP (R02097). Catalysed by uridine kinase: udk.
* UMP <=> Uridine. dCTP + Uridine <=> dCDP + UMP (R02327). Catalysed by uridine kinase: udk.
* UMP <=> Uridine. dUTP + Uridine <=> dUDP + UMP (R02332). Catalysed by uridine kinase: udk.
* UMP <=> Uracil. UMP + H2O <=> Uracil + D-Ribose 5-phosphate (R12955, EC 3.2.2.10). Catalysed by pyrimidine/purine-5'-nucleotide nucleosidase: HHA33_07295.
* Riboflavin <=> FMN. FMN + H2O <=> Riboflavin + Orthophosphate (R00548, EC 3.1.3.102, 3.1.3.2). Catalysed by acid phosphatase (class B): aphA (HHA33_00395); FMN hydrolase / 5-amino-6-(5-phospho-D-ribitylamino)uracil phosphatase: yigB.
* Thiamin diphosphate <=> Thiamin monophosphate. Thiamin diphosphate + H2O <=> Thiamin monophosphate + Orthophosphate (R00615, EC 3.6.1.-). Catalysed by ribosome biogenesis GTPase / thiamine phosphate phosphatase: rsgA.
* Thiamin diphosphate <=> Thiamin triphosphate. Thiamin diphosphate + ADP <=> Thiamin triphosphate + AMP (R11319, EC 2.7.4.3). Catalysed by adenylate kinase: adk.
* Inositol 1-phosphate <=> myo-Inositol. Inositol 1-phosphate + H2O <=> myo-Inositol + Orthophosphate (R01185, EC 3.1.3.25). Catalysed by myo-inositol-1(or 4)-monophosphatase: suhB, HHA33_16725.
* Menaquinone <=> Menaquinol. Menaquinone + H+ + NADH <=> Menaquinol + NAD+ (R02964, EC 1.6.5.2). Catalysed by NAD(P)H dehydrogenase (quinone): HHA33_06280, HHA33_24745; NAD(P)H dehydrogenase (quinone): HHA33_17125, wrbA (HHA33_18655); NAD(P)H dehydrogenase (quinone): HHA33_25395.
* 2-Polyprenyl-6-methoxyphenol <=> 2-Polyprenyl-6-methoxy-1,4-benzoquinone. 2-Polyprenyl-6-methoxyphenol + Oxygen <=> 2-Polyprenyl-6-methoxy-1,4-benzoquinone + H2O (R08773, EC 1.14.13.-). Catalysed by 2-octaprenyl-6-methoxyphenol hydroxylase: ubiH.
* 2-Polyprenyl-6-methoxy-1,4-benzoquinone <=> 2-Polyprenyl-3-methyl-6-methoxy-1,4-benzoquinone. 2-Polyprenyl-6-methoxy-1,4-benzoquinone + S-Adenosyl-L-methionine <=> 2-Polyprenyl-3-methyl-6-methoxy-1,4-benzoquinone + S-Adenosyl-L-homocysteine (R08774). Catalysed by demethylmenaquinone methyltransferase / 2-methoxy-6-polyprenyl-1,4-benzoquinol methylase: ubiE.
* 2-Polyprenyl-3-methyl-6-methoxy-1,4-benzoquinone <=> 2-Polyprenyl-3-methyl-5-hydroxy-6-methoxy-1,4-benzoquinone. 2-Polyprenyl-3-methyl-6-methoxy-1,4-benzoquinone + Reduced acceptor + Oxygen <=> 2-Polyprenyl-3-methyl-5-hydroxy-6-methoxy-1,4-benzoquinone + Acceptor + H2O (R08775, EC 1.14.13.-). Catalysed by 3-demethoxyubiquinol 3-hydroxylase: ubiF.
* Links Ubiquinol and Ubiquinone. 2 Ubiquinol + Oxygen + 4 H+ <=> 2 Ubiquinone + 2 H2O + 4 H+ (R11325, EC 7.1.1.7). Catalysed by cytochrome bd ubiquinol oxidase subunit I: HHA33_14865, HHA33_16795, HHA33_16825, cydA (HHA33_20115); cytochrome bd ubiquinol oxidase subunit II: cydB (HHA33_14860), cydB (HHA33_16800), HHA33_16820, cydB (HHA33_20110).
* Links Ubiquinol and Ubiquinone. 2 Ubiquinol + Oxygen + 8 H+ <=> 2 Ubiquinone + 2 H2O + 8 H+ (R11335, EC 7.1.1.3). Catalysed by cytochrome o ubiquinol oxidase subunit II: cyoA (HHA33_22195); cytochrome o ubiquinol oxidase subunit I: cyoB (HHA33_22200).
* meso-2,6-Diaminoheptanedioate <=> UDP-N-acetylmuramoyl-L-alanyl-gamma-D-glutamyl-meso-2,6-diaminopimelate. ATP + UDP-N-acetylmuramoyl-L-alanyl-D-glutamate + meso-2,6-Diaminoheptanedioate <=> ADP + Orthophosphate + UDP-N-acetylmuramoyl-L-alanyl-gamma-D-glutamyl-meso-2,6-diaminopimelate (R02788, EC 6.3.2.13). Catalysed by UDP-N-acetylmuramoyl-L-alanyl-D-glutamate--2,6-diaminopimelate ligase: murE (HHA33_23840).
* UDP-N-acetylmuramoyl-L-alanyl-gamma-D-glutamyl-meso-2,6-diaminopimelate <=> UDP-N-acetylmuramoyl-L-alanyl-D-glutamyl-6-carboxy-L-lysyl-D-alanyl-D-alanine. ATP + UDP-N-acetylmuramoyl-L-alanyl-gamma-D-glutamyl-meso-2,6-diaminopimelate + D-Alanyl-D-alanine <=> ADP + Orthophosphate + UDP-N-acetylmuramoyl-L-alanyl-D-glutamyl-6-carboxy-L-lysyl-D-alanyl-D-alanine (R04617, EC 6.3.2.10). Catalysed by UDP-N-acetylmuramoyl-tripeptide--D-alanyl-D-alanine ligase: murF (HHA33_23835).
* UDP-N-acetylmuramoyl-L-alanyl-D-glutamyl-6-carboxy-L-lysyl-D-alanyl-D-alanine <=> Undecaprenyl-diphospho-N-acetylmuramoyl-L-alanyl-D-glutamyl-meso-2,6-diaminopimeloyl-D-alanyl-D-alanine. UDP-N-acetylmuramoyl-L-alanyl-D-glutamyl-6-carboxy-L-lysyl-D-alanyl-D-alanine + di-trans,poly-cis-Undecaprenyl phosphate <=> UMP + Undecaprenyl-diphospho-N-acetylmuramoyl-L-alanyl-D-glutamyl-meso-2,6-diaminopimeloyl-D-alanyl-D-alanine (R05630, EC 2.7.8.13). Catalysed by phospho-N-acetylmuramoyl-pentapeptide-transferase: mraY (HHA33_23830).
* Undecaprenyl-diphospho-N-acetylmuramoyl-L-alanyl-D-glutamyl-meso-2,6-diaminopimeloyl-D-alanyl-D-alanine <=> Undecaprenyl-diphospho-N-acetylmuramoyl-(N-acetylglucosamine)-L-alanyl-D-glutamyl-meso-2,6-diaminopimeloyl-D-alanyl-D-alanine. Undecaprenyl-diphospho-N-acetylmuramoyl-L-alanyl-D-glutamyl-meso-2,6-diaminopimeloyl-D-alanyl-D-alanine + UDP-N-acetyl-alpha-D-glucosamine <=> Undecaprenyl-diphospho-N-acetylmuramoyl-(N-acetylglucosamine)-L-alanyl-D-glutamyl-meso-2,6-diaminopimeloyl-D-alanyl-D-alanine + UDP (R05032, EC 2.4.1.227). Catalysed by UDP-N-acetylglucosamine--N-acetylmuramyl-(pentapeptide) pyrophosphoryl-undecaprenol N-acetylglucosamine transferase: murG (HHA33_23815).
* UDP-glucose <=> D-Glucose 1-phosphate. UDP-glucose + H2O <=> UMP + D-Glucose 1-phosphate (R00287, EC 3.6.1.9). Catalysed by nucleoside triphosphate diphosphatase: mazG.
* Sucrose <=> D-Glucose + D-Fructose. Sucrose + H2O <=> D-Fructose + D-Glucose (R00801, EC 3.2.1.20, 3.2.1.26). Catalysed by alpha-glucosidase: HHA33_19620, malZ (HHA33_22360); beta-fructofuranosidase: HHA33_06265.
* alpha,alpha-Trehalose <=> D-Glucose. alpha,alpha-Trehalose + H2O <=> 2 D-Glucose (R00010, EC 3.2.1.28). Catalysed by alpha,alpha-trehalase: treF (HHA33_03435), HHA33_17680.
* UDP-glucose <=> alpha,alpha'-Trehalose 6-phosphate. UDP-glucose + alpha-D-Glucose 6-phosphate <=> UDP + alpha,alpha'-Trehalose 6-phosphate (R02737, EC 2.4.1.15). Catalysed by trehalose 6-phosphate synthase: otsA (HHA33_18470).
* alpha,alpha'-Trehalose 6-phosphate <=> D-Glucose. H2O + alpha,alpha'-Trehalose 6-phosphate <=> D-Glucose + D-Glucose 6-phosphate (R00837, EC 3.2.1.122, 3.2.1.93). Catalysed by trehalose-6-phosphate hydrolase: treC (HHA33_25165); maltose-6'-phosphate glucosidase: HHA33_02360, HHA33_08610.
* alpha,alpha'-Trehalose 6-phosphate <=> alpha,alpha-Trehalose. alpha,alpha'-Trehalose 6-phosphate + H2O <=> alpha,alpha-Trehalose + Orthophosphate (R02778, EC 3.1.3.12). Catalysed by trehalose 6-phosphate phosphatase: otsB (HHA33_18475).
* UDP-glucose <=> Cellulose. UDP-glucose + Cellulose <=> UDP + Cellulose (R02889, EC 2.4.1.12). Catalysed by cellulose synthase (UDP-forming): bcsA (HHA33_03300), bcsA (HHA33_03350), bcsA (HHA33_07010).
* Cellobiose <=> D-Glucose. Cellobiose + H2O <=> 2 D-Glucose (R00306, EC 3.2.1.21). Catalysed by beta-glucosidase: bglX.
* Cellodextrin <=> Cellobiose. Cellodextrin + (n-2) H2O <=> (n-2) D-Glucose + Cellobiose (R02887, EC 3.2.1.21). Catalysed by beta-glucosidase: bglX.
* beta-D-Glucoside <=> D-Glucose. beta-D-Glucoside + H2O <=> D-Glucose + ROH (R03527, EC 3.2.1.21). Catalysed by beta-glucosidase: bglX.
* D-Glucuronolactone <=> D-Glucarate. D-Glucuronolactone + NAD+ + 2 H2O <=> D-Glucarate + NADH + H+ (R02957, EC 1.2.1.3). Catalysed by aldehyde dehydrogenase (NAD+): HHA33_15805.
* D-Glucarate <=> 5-Dehydro-4-deoxy-D-glucarate. D-Glucarate <=> 5-Dehydro-4-deoxy-D-glucarate + H2O (R02752, EC 4.2.1.40). Catalysed by glucarate dehydratase: gudD (HHA33_06935), gudD (HHA33_07335).
* 5-Dehydro-4-deoxy-D-glucarate <=> 2-Hydroxy-3-oxopropanoate. 5-Dehydro-4-deoxy-D-glucarate <=> Pyruvate + 2-Hydroxy-3-oxopropanoate (R02754, EC 4.1.2.20). Catalysed by 2-dehydro-3-deoxyglucarate aldolase: garL.
* D-Glucarate <=> 2-Dehydro-3-deoxy-D-glucarate. D-Glucarate <=> 2-Dehydro-3-deoxy-D-glucarate + H2O (R08056, EC 4.2.1.40). Catalysed by glucarate dehydratase: gudD.
* L-Gulonate <=> D-Fructuronate. L-Gulonate + NAD+ <=> D-Fructuronate + NADH + H+ (R10848, EC 1.1.1.380). Catalysed by L-gulonate 5-dehydrogenase: HHA33_14175.
* 3-Dehydro-L-gulonate <=> (4R,5S)-4,5,6-Trihydroxy-2,3-dioxohexanoate. 3-Dehydro-L-gulonate + NAD+ <=> (4R,5S)-4,5,6-Trihydroxy-2,3-dioxohexanoate + NADH + H+ (R02637, EC 1.1.1.130). Catalysed by 3-dehydro-L-gulonate 2-dehydrogenase: yiaK (HHA33_03015).
* 3-Dehydro-L-gulonate <=> (4R,5S)-4,5,6-Trihydroxy-2,3-dioxohexanoate. 3-Dehydro-L-gulonate + NADP+ <=> (4R,5S)-4,5,6-Trihydroxy-2,3-dioxohexanoate + NADPH + H+ (R02639, EC 1.1.1.130). Catalysed by 3-dehydro-L-gulonate 2-dehydrogenase: yiaK.
* 3-Dehydro-L-gulonate <=> 3-Dehydro-L-gulonate 6-phosphate. 3-Dehydro-L-gulonate + ATP <=> 3-Dehydro-L-gulonate 6-phosphate + ADP (R07127, EC 2.7.1.53). Catalysed by L-xylulokinase: HHA33_02995.
* L-Xylulose <=> L-Xylulose 5-phosphate. ATP + L-Xylulose <=> ADP + L-Xylulose 5-phosphate (R01901, EC 2.7.1.53). Catalysed by L-xylulokinase: HHA33_02995.
* L-Xylulose <=> L-Xylulose 1-phosphate. ATP + L-Xylulose <=> ADP + L-Xylulose 1-phosphate (R01902, EC 2.7.1.5). Catalysed by rhamnulokinase: rhaB (HHA33_01745).
* L-Xylulose 1-phosphate <=> Glycolaldehyde. L-Xylulose 1-phosphate <=> Glycerone phosphate + Glycolaldehyde (R01785, EC 4.1.2.19). Catalysed by rhamnulose-1-phosphate aldolase: rhaD (HHA33_01755).
* L-Arabinose <=> L-Ribulose (R01761, EC 5.3.1.4). Catalysed by L-arabinose isomerase: araA (HHA33_23985).
* O-Succinyl-L-homoserine <=> 2-Oxobutanoate. O-Succinyl-L-homoserine + H2O <=> 2-Oxobutanoate + Succinate + Ammonia (R00999, EC 2.5.1.48). Catalysed by cystathionine gamma-synthase: metB.
* O-Succinyl-L-homoserine <=> L-Homocysteine. O-Succinyl-L-homoserine + Hydrogen sulfide <=> L-Homocysteine + Succinate (R01288, EC 2.5.1.48). Catalysed by cystathionine gamma-synthase: metB.
* Indole-3-acetaldehyde <=> Indole-3-acetate. Indole-3-acetaldehyde + NAD+ + H2O <=> Indole-3-acetate + NADH + H+ (R02678, EC 1.2.1.3). Catalysed by aldehyde dehydrogenase (NAD+): HHA33_15805.
* (Indol-3-yl)acetamide <=> Indole-3-acetate. (Indol-3-yl)acetamide + H2O <=> Indole-3-acetate + Ammonia (R03096, EC 3.5.1.4). Catalysed by amidase: HHA33_15680.
* 3-Hydroxyanthranilate <=> Cinnavalininate. 2 3-Hydroxyanthranilate + 4 Oxygen <=> Cinnavalininate + 2 Superoxide + 2 Hydrogen peroxide + 2 H+ (R02670, EC 1.11.1.21, 1.11.1.6). Catalysed by catalase: katE (HHA33_12795); catalase-peroxidase: katG.
* Nicotinate D-ribonucleotide <=> Nicotinate. Nicotinate D-ribonucleotide + Diphosphate + ADP + Orthophosphate <=> Nicotinate + 5-Phospho-alpha-D-ribose 1-diphosphate + ATP + H2O + H+ (R01724, EC 6.3.4.21). Catalysed by nicotinate phosphoribosyltransferase: pncB (HHA33_18955).
* Nicotinate <=> Nicotinamide. Nicotinamide + H2O <=> Nicotinate + Ammonia (R01268, EC 3.5.1.19). Catalysed by nicotinamidase/pyrazinamidase: pncA (HHA33_12575).
* Nicotinate D-ribonucleotide <=> Deamino-NAD+. Deamino-NAD+ + H2O <=> AMP + Nicotinate D-ribonucleotide (R03004, EC 3.6.1.22, 3.6.1.9). Catalysed by NAD+ diphosphatase: nudC (HHA33_00760); nucleoside triphosphate diphosphatase: mazG.
* Nicotinate D-ribonucleotide <=> Nicotinate D-ribonucleoside. Nicotinate D-ribonucleotide + H2O <=> Nicotinate D-ribonucleoside + Orthophosphate (R03346, EC 3.1.3.5). Catalysed by 5'-nucleotidase: HHA33_20310; 5'/3'-nucleotidase: surE; 5'-nucleotidase / UDP-sugar diphosphatase: HHA33_21800.
* Nicotinate D-ribonucleoside <=> Nicotinate. Nicotinate D-ribonucleoside + Orthophosphate <=> Nicotinate + alpha-D-Ribose 1-phosphate + H+ (R02295, EC 2.4.2.1). Catalysed by purine-nucleoside phosphorylase: deoD.
* NAD+ <=> NADP+. ATP + NAD+ <=> ADP + NADP+ (R00104, EC 2.7.1.23). Catalysed by NAD+ kinase: nadK (HHA33_08120).
* NAD+ <=> NADP+. NADPH + NAD+ <=> NADP+ + NADH (R00112, EC 1.6.1.1). Catalysed by NAD(P) transhydrogenase: sthA (HHA33_01435).
* NAD+ <=> Nicotinamide. NAD+ + Histone N6-acetyl-L-lysine + H2O <=> Nicotinamide + Histone-L-lysine + O-Acetyl-ADP-ribose + H+ (R10633, EC 2.3.1.286). Catalysed by NAD-dependent protein deacetylase/lipoamidase: cobB (HHA33_12330).
* NAD+ <=> Nicotinamide. NAD+ + Protein N6-acetyl-L-lysine + H2O <=> Nicotinamide + Protein lysine + O-Acetyl-ADP-ribose + H+ (R10634, EC 2.3.1.286). Catalysed by NAD-dependent protein deacetylase/lipoamidase: cobB.
* NAD+ <=> NADP+. NADPH + NAD+ + H+ <=> NADP+ + NADH + H+ (R13176, EC 7.1.1.1). Catalysed by proton-translocating NAD(P)+ transhydrogenase subunit alpha: pntA (HHA33_13370); proton-translocating NAD(P)+ transhydrogenase subunit beta: pntB (HHA33_13375).
* dGDP <=> dGTP. dGTP + Pyruvate <=> dGDP + Phosphoenolpyruvate (R01858, EC 2.7.1.40). Catalysed by pyruvate kinase: pykF, pyk.
* dGDP <=> dGMP. ATP + dGMP <=> ADP + dGDP (R02090, EC 2.7.4.8). Catalysed by guanylate kinase: gmk.
* dCDP <=> dCMP. ATP + dCMP <=> ADP + dCDP (R01665, EC 2.7.4.25). Catalysed by CMP/dCMP kinase: HHA33_05760, cmk.
* (Alginate)n <=> Oligouronide with 4-deoxy-alpha-L-erythro-hex-4-enopyranuronosyl group (R03706, EC 4.2.2.3). Catalysed by poly(beta-D-mannuronate) lyase: HHA33_15190.
* 2-(alpha-D-Mannosyl)-3-phosphoglycerate <=> 2-O-(alpha-D-Mannosyl)-D-glycerate. 2-(alpha-D-Mannosyl)-3-phosphoglycerate + H2O <=> 2-O-(alpha-D-Mannosyl)-D-glycerate + Orthophosphate (R05790, EC 3.1.3.70). Catalysed by mannosyl-3-phosphoglycerate phosphatase: HHA33_11650.
* L-Galactonate <=> D-Tagaturonate. L-Galactonate + NAD+ <=> D-Tagaturonate + NADH + H+ (R12146, EC 1.1.1.414). Catalysed by L-galactonate 5-dehydrogenase: HHA33_24590.
* L-Alanine <=> D-Alanine (R00401, EC 5.1.1.1). Catalysed by alanine racemase: alr (HHA33_00405), dadX (HHA33_17710).
* Formate <=> CO2. Formate + NAD+ <=> H+ + CO2 + NADH (R00519, EC 1.17.1.9). Catalysed by formate dehydrogenase major subunit: fdnG (HHA33_01885), fdhF (HHA33_16835); formate dehydrogenase iron-sulfur subunit: fdxH (HHA33_01890); formate dehydrogenase subunit gamma: fdoI (HHA33_01895).
* 4-Guanidinobutanamide <=> 4-Guanidinobutanoate. 4-Guanidinobutanamide + H2O <=> 4-Guanidinobutanoate + Ammonia (R03180, EC 3.5.1.4). Catalysed by amidase: HHA33_15680.
* L-Arginine <=> D-Arginine (R00567, EC 5.1.1.10). Catalysed by amino-acid racemase: HHA33_07085.
* D-Arginine <=> 5-Guanidino-2-oxopentanoate. D-Arginine + 2-Oxo acid <=> 5-Guanidino-2-oxopentanoate + D-Amino acid (R02924, EC 2.6.1.21). Catalysed by D-alanine transaminase: HHA33_22645.
* Indole <=> L-Tryptophan. L-Tryptophan + H2O <=> Indole + Pyruvate + Ammonia (R00673, EC 4.1.99.1). Catalysed by tryptophanase: tnaA (HHA33_24855).
* Indole <=> L-Tryptophan. L-Serine + Indole <=> L-Tryptophan + H2O (R00674, EC 4.2.1.20). Catalysed by tryptophan synthase alpha chain: trpA; tryptophan synthase beta chain: trpB.
* 3-Dehydroshikimate <=> Shikimate. Shikimate + PQQ <=> 3-Dehydroshikimate + PQQH2 (R02415, EC 1.1.5.8). Catalysed by quinate dehydrogenase (quinone): HHA33_14740.
* Pyridoxal phosphate <=> Pyridoxamine phosphate. Pyridoxamine phosphate + H2O + Oxygen <=> Pyridoxal phosphate + Ammonia + Hydrogen peroxide (R00277, EC 1.4.3.5). Catalysed by pyridoxamine 5'-phosphate oxidase: pdxH.
* Pyridoxamine phosphate <=> Pyridoxamine. ATP + Pyridoxamine <=> ADP + Pyridoxamine phosphate (R02493, EC 2.7.1.35). Catalysed by pyridoxine kinase: pdxK.
* D-Gluconic acid <=> D-Glucono-1,5-lactone. D-Glucono-1,5-lactone + H2O <=> D-Gluconic acid (R01519, EC 3.1.1.17). Catalysed by gluconolactonase: HHA33_03020.
* D-Glucono-1,5-lactone <=> D-Glucose. D-Glucose + Ubiquinone <=> D-Glucono-1,5-lactone + Ubiquinol (R06620, EC 1.1.5.2). Catalysed by quinoprotein glucose dehydrogenase: HHA33_16840, HHA33_23640.
* D-Gluconic acid <=> 6-Phospho-D-gluconate. ATP + D-Gluconic acid <=> ADP + 6-Phospho-D-gluconate (R01737, EC 2.7.1.12). Catalysed by gluconokinase: idnK (HHA33_03680), gntK (HHA33_04025).
* 2-Dehydro-3-deoxy-D-gluconate <=> (4S)-4,6-Dihydroxy-2,5-dioxohexanoate. 2-Dehydro-3-deoxy-D-gluconate + NAD+ <=> (4S)-4,6-Dihydroxy-2,5-dioxohexanoate + NADH + H+ (R01542, EC 1.1.1.127). Catalysed by 2-dehydro-3-deoxy-D-gluconate 5-dehydrogenase: kduD (HHA33_07070), kduD (HHA33_12815).
* O-Phospho-L-serine <=> L-Cysteine. O-Phospho-L-serine + Hydrogen sulfide <=> L-Cysteine + Orthophosphate (R07274, EC 2.5.1.47). Catalysed by cysteine synthase: cysK, HHA33_22110.
* Thiamine <=> Thiamin monophosphate. ATP + Thiamine <=> ADP + Thiamin monophosphate (R02134, EC 2.7.1.89). Catalysed by thiamine kinase: thiK (HHA33_12260).
* Thymine <=> Thymidine. Thymidine + Orthophosphate <=> Thymine + 2-Deoxy-D-ribose 1-phosphate (R01570, EC 2.4.2.2, 2.4.2.4). Catalysed by thymidine phosphorylase: deoA (HHA33_24435); purine/pyrimidine-nucleoside phosphorylase: ppnP.
* Thymidine <=> dTMP. ATP + Thymidine <=> ADP + dTMP (R01567, EC 2.7.1.21). Catalysed by thymidine kinase: tdk (HHA33_16240).
* dTTP <=> dTMP. dTTP + H2O <=> dTMP + Diphosphate (R11323, EC 3.6.1.9, 3.6.1.-). Catalysed by nucleoside triphosphate diphosphatase: mazG; nucleoside triphosphate pyrophosphatase: HHA33_04870.
* dTMP <=> Thymine. dTMP + H2O <=> Thymine + 2-Deoxy-D-ribose 1-phosphate (R12956, EC 3.2.2.10). Catalysed by pyrimidine/purine-5'-nucleotide nucleosidase: HHA33_07295.
* Thymidine <=> dTMP. dTMP + H2O <=> Thymidine + Orthophosphate (R01569, EC 3.1.3.5, 3.1.3.89, 3.1.3.-). Catalysed by 5'-nucleotidase: HHA33_20310; 5'/3'-nucleotidase: surE; 5'-deoxynucleotidase: yfbR; pyrimidine 5'-nucleotidase: yjjG; 5'-nucleotidase / UDP-sugar diphosphatase: HHA33_21800.
* 7,8-Diaminononanoate <=> 8-Amino-7-(carboxyamino)nonanoate. 7,8-Diaminononanoate + CO2 <=> 8-Amino-7-(carboxyamino)nonanoate (R12933, EC 6.3.3.3). Catalysed by dethiobiotin synthetase: bioD.
